One subsystem of Pseudomonas_aeruginosa_F5677_SEED_model (liaochen1988/Source_code_for_Pseudomonas_Metabolomics_Paper), a genome-scale metabolic model of Pseudomonas aeruginosa: 3 reactions and 4 genes.
The model file names no subsystems; reactions are grouped by the subsystem or pathway that their identifiers have in BiGG, VMH, KEGG or MetaCyc, so a group may be only a fragment of its pathway.

1. thiosulfate:cyanide sulfurtranserase, EC 2.8.1.1
   HCN + H2S2O3 <=> H+ + Sulfite + Thiocyanate  (cytosol_0)
   Genes: fig|287.6612.peg.630

2. hydrogen-sulfide:NADP+ oxidoreductase, EC 1.8.1.2, 1.8.2.2
   3 H2O + 3 NADP + H2S <=> 3 NADPH + 3 H+ + Sulfite  (cytosol_0)
   Genes: (fig|287.6612.peg.3472 or fig|287.6612.peg.862) and unknown gene

3. adenosine 3 5 bisphosphate sulfite oxidized thioredoxin oxidoreductase 3 phosphoadenosine 5 phosphosulfate forming, EC 1.8.4.8
   3-phosphoadenylylsulfate + trdrd => Adenosine 3-5-bisphosphate + H+ + Sulfite + trdox  (cytosol_0)
   Genes: fig|287.6612.peg.3660 and unknown gene

Genes: fig|287.6612.peg.630, fig|287.6612.peg.3660, fig|287.6612.peg.3472, fig|287.6612.peg.862

Subsystem: Sulfur metabolism